Threonine and Homoserine Biosynthesis in Leptospira interrogans serovar Copenhageni
Subsystem of Leptospira_interrogans_serovar_Copenhageni_str._Fiocruz_L1-130_SEED_model (yw595/SEED), a genome-scale metabolic model of Leptospira interrogans serovar Copenhageni. It holds 4 reactions and 4 genes.

- ATP + L-Aspartate + H+ ⇌ ADP + 4-Phospho-L-aspartate in the cytosol. ATP:L-aspartate 4-phosphotransferase (EC 2.7.2.4), encoded by peg.2825.
- NADPH + 4-Phospho-L-aspartate → NADP + Phosphate + L-Aspartate4-semialdehyde in the cytosol. L-Aspartate-4-semialdehyde:NADP+ oxidoreductase (phosphorylating) (EC 1.2.1.11), encoded by peg.3650.
- NAD + L-Homoserine ⇌ NADH + H+ + L-Aspartate4-semialdehyde in the cytosol. L-Homoserine:NAD+ oxidoreductase (EC 1.1.1.3), encoded by peg.555.
- H2O + O-Phospho-L-homoserine → Phosphate + H+ + L-Threonine in the cytosol. O-Phospho-L-homoserine phospho-lyase (adding water) (EC 4.2.99.2), encoded by peg.468.